Path2Models BMID000000142684: Inositol phosphate metabolism
Organism: Desulfosporosinus acidiphilus (strain DSM 22704 / JCM 16185 / SJ4)
5 reactions and 4 genes.
The model assigns no subsystems; reactions are grouped by the KEGG pathway of their KEGG reaction, so a group may be only a fragment of its pathway. Arrows are two-way because the pipeline did not curate directions.

reaction | equation | compartment | EC | gene rule | PMID
MNXR5115_i: D-glyceraldehyde-3-phosphate aldose-ketose-isomerase | glycerone phosphate ⇌ D-glyceraldehyde 3-phosphate | intracellular | 5.3.1.1 | Desaci_4573 | -
MNXR3546_i: 1D-myo-Inositol 3-phosphate phosphohydrolase | H2O + 1D-myo-inositol 3-phosphate(2-) ⇌ myo-inositol + phosphate | intracellular | 3.1.3.25 | Desaci_1995 | -
MNXR3547_i: 1D-myo-Inositol 4-phosphate phosphohydrolase | H2O + 1D-myo-inositol 4-phosphate(2-) ⇌ myo-inositol + phosphate | intracellular | 3.1.3.25 | Desaci_1995 | -
MNXR3542_i: 1D-myo-Inositol 1-phosphate phosphohydrolase | H2O + 1D-myo-inositol 1-phosphate(2-) ⇌ myo-inositol + phosphate | intracellular | 3.1.3.25 | Desaci_1995 | -
MNXR15313_i: 1-Phosphatidyl-D-myo-inositol inositolphosphohydrolase | H2O + a 1-phosphatidyl-1D-myo-inositol ⇌ 1,2-diacyl-sn-glycerol + 1D-myo-inositol 1-phosphate(2-) | intracellular | 3.1.4.3, 4.6.1.13 | Desaci_1710 or Desaci_4172 | -

Genes: Desaci_4573, Desaci_1995, Desaci_1710, Desaci_4172